Vitamin B2 metabolism in Enterobacter aerogenes KCTC 2190
Subsystem of AGORA 1.03 Enterobacter aerogenes KCTC 2190, a genome-scale metabolic model of Enterobacter aerogenes KCTC 2190. It holds 15 reactions and 17 genes.

1. 3,4-Dihydroxy-2-butanone-4-phosphate synthase, EC 4.1.99.12
   D-ribulose 5-phosphate(2-) => 3,4-dihydroxy-2-butanone 4-phosphate + Formate + H+  (cytosol)
   Genes: 1028307.3.peg.719

2. riboflavin synthase, EC 2.5.1.78, 2.5.1.9
   4-(1-D-Ribitylamino)-5-aminouracil + 3,4-dihydroxy-2-butanone 4-phosphate => 6,7-Dimethyl-8-(1-D-ribityl)lumazine + 2 H2O + phosphate  (cytosol)
   Genes: 1028307.3.peg.2502

3. riboflavin synthase, EC 2.5.1.9
   2 6,7-Dimethyl-8-(1-D-ribityl)lumazine => 4-(1-D-Ribitylamino)-5-aminouracil + Riboflavin  (cytosol)
   Genes: 1028307.3.peg.3549

4. flavin reductase (NAD), EC 1.5.1.36, 1.5.1.41
   H+ + NADH + Riboflavin => NAD+ + Reduced riboflavin  (cytosol)
   Genes: g.55.peg.1292

5. Riboflavin Kinase, EC 2.7.1.26
   ATP + Riboflavin => ADP + FMN + H+  (cytosol)
   Genes: 1028307.3.peg.2160

6. FMN Adenylyltransferase, EC 2.7.7.2
   ATP + FMN + H+ => FAD + Diphosphate  (cytosol)
   Genes: 1028307.3.peg.2160

7. Ferroxidase, EC 1.16.3.1
   4 Fe2+ + 4 H+ + O2 => 4 Fe3+ + 2 H2O  (cytosol)
   Genes: g.55.peg.2305

8. GTP cyclohydrolase II
   GTP + 3 H2O => 2,5-Diamino-6-hydroxy-4-(5-phosphoribosylamino)-pyrimidine + Formate + 2 H+ + Diphosphate  (cytosol)
   Genes: g.55.peg.3547

9. diaminohydroxyphosphoribosylaminopyrimidine deaminase
   2,5-Diamino-6-hydroxy-4-(5-phosphoribosylamino)-pyrimidine + H2O + H+ => 5-Amino-6-(5-phosphoribosylamino)uracil + Ammonium  (cytosol)
   Genes: (g.55.peg.1666 and g.55.peg.1666) or (g.55.peg.3447 or g.55.peg.3288)

10. 5-amino-6-(5-phosphoribosylamino)uracil reductase, EC 1.1.1.193
   5-Amino-6-(5-phosphoribosylamino)uracil + H+ + NADPH => 5-Amino-6-(5-phosphoribitylamino)uracil + NADP+  (cytosol)
   Genes: 1028307.3.peg.2501

11. pyrimidine phosphatase, EC 3.1.3.-, 3.1.3.104
   5-Amino-6-(5-phosphoribitylamino)uracil + H2O => 4-(1-D-Ribitylamino)-5-aminouracil + phosphate  (cytosol)

12. GTP cyclohydrolase II (25drapp), EC 3.5.4.25
   GTP + 3 H2O => 2,5-Diamino-6-(ribosylamino)-4-(3H)-pyrimidinone 5-phosphate + Formate + 2 H+ + Diphosphate  (cytosol)
   Genes: 1028307.3.peg.4245

13. diaminohydroxyphosphoribosylaminopryrimidine deaminase (25drapp), EC 3.5.4.26
   2,5-Diamino-6-(ribosylamino)-4-(3H)-pyrimidinone 5-phosphate + H2O + H+ => 5-Amino-6-(5-phosphoribosylamino)uracil + Ammonium  (cytosol)
   Genes: 1028307.3.peg.2501

14. GTP diphosphokinase, EC 2.7.6.5
   ATP + GTP => AMP + Guanosine 3-diphosphate 5-triphosphate + H+  (cytosol)
   Genes: g.55.peg.3540 or g.55.peg.381

15. 5-Nucleotidase (dTMP), EC 3.1.3.35, 3.1.3.5, 3.1.3.89
   H2O + NMN => phosphate + N-Ribosylnicotinamide  (cytosol)
   Genes: (g.55.peg.1191 or g.55.peg.1061) or g.55.peg.645

Genes: 1028307.3.peg.2501, 1028307.3.peg.719, g.55.peg.1666, g.55.peg.3447, g.55.peg.3288, g.55.peg.2305, g.55.peg.1292, 1028307.3.peg.2160, g.55.peg.3547, 1028307.3.peg.4245, g.55.peg.3540, g.55.peg.381, g.55.peg.1191, g.55.peg.1061, g.55.peg.645, 1028307.3.peg.2502, 1028307.3.peg.3549